Staphylococcus_epidermidis (RamanLab/Metabolic-Modelling-of-the-ISS-Microbiome): Pyruvate metabolism
Organism: Staphylococcus epidermidis
8 reactions and 12 genes.
The model file names no subsystems; reactions are grouped by the subsystem or pathway that their identifiers have in BiGG, VMH, KEGG or MetaCyc, so a group may be only a fragment of its pathway.

1. (S)-Malate:(acceptor) oxidoreductase (rxn00935_c0), EC 1.1.5.4
   FAD + H+ + L-Malate <-> Oxaloacetate + FADH2  (cytosol)
   Genes: SE0157 and SE0266 and SE2158 and SE1943

2. (R)-Lactate:ferricytochrome-c 2-oxidoreductase (rxn00146_c0), EC 1.1.2.4
   2 Cytochrome c3+ + D-Lactate <-> Pyruvate + 2 H+ + 2 Cytochrome c2+  (cytosol)
   Genes: SE2074

3. (R)-Lactate:NAD+ oxidoreductase (rxn00500_c0), EC 1.1.1.28
   NAD + D-Lactate <-> NADH + Pyruvate + H+  (cytosol)
   Genes: SE2074

4. (S)-Lactate:ferricytochrome-c 2-oxidoreductase (rxn00145_c0), EC 1.1.2.3
   2 Cytochrome c3+ + L-Lactate <-> Pyruvate + 2 H+ + 2 Cytochrome c2+  (cytosol)
   Genes: SE2145

5. ATP:pyruvate,phosphate phosphotransferase (rxn00151_c0), EC 2.7.9.1
   ATP + Phosphate + Pyruvate <-> PPi + AMP + Phosphoenolpyruvate + 2 H+  (cytosol)
   Genes: SE2160

6. Acetyl-CoA:formate C-acetyltransferase (rxn00157_c0), EC 2.3.1.54
   Acetyl-CoA + Formate <-> CoA + Pyruvate  (cytosol)
   Genes: SE0214 or SE0215

7. (S)-lactaldehyde:NAD+ oxidoreductase (rxn01053_c0), EC 1.2.1.-, 1.2.1.21, 1.2.1.22
   H2O + NAD + L-Lactaldehyde <-> NADH + 2 H+ + L-Lactate  (cytosol)
   Genes: SE2071 or SE2067

8. (S)-Malate:NADP+ oxidoreductase(oxaloacetate-decarboxylating) (rxn00161_c0), EC 1.1.1.40
   NADP + L-Malate -> NADPH + CO2 + Pyruvate  (cytosol)
   Genes: SE1377